Path2Models BMID000000141523: Polyketide sugar unit biosynthesis
Organism: Arcanobacterium haemolyticum (strain ATCC 9345 / DSM 20595 / NBRC 15585 / NCTC 8452 / 11018)
4 reactions and 8 genes.
The model assigns no subsystems; reactions are grouped by the KEGG pathway of their KEGG reaction, so a group may be only a fragment of its pathway. Arrows are two-way because the pipeline did not curate directions.

reaction | equation | compartment | EC | gene rule | PMID
dTDP-6-deoxy-L-talose:NADP+ 4-oxidoreductase | H(+) + dTDP-4-dehydro-6-deoxy-L-mannose(2-) + NADPH <-> NADP(+) + dTDP-6-deoxy-beta-L-mannose | intracellular | 1.1.1.133, 1.1.1.134 | Arch_0086 or MetaCyc_GI54_88_MONOMER | -
dTDP-4-dehydro-6-deoxy-D-glucose 3,5-epimerase | dTDP-4-dehydro-6-deoxy-L-mannose(2-) <-> dTDP-4-dehydro-6-deoxy-alpha-D-glucose | intracellular | 5.1.3.13 | Arch_0089 or MetaCyc_GI54_91_MONOMER | -
dTDPglucose 4,6-hydro-lyase | H2O + dTDP-4-dehydro-6-deoxy-alpha-D-glucose <-> dTDP-alpha-D-glucose | intracellular | 4.2.1.46 | Arch_0067 or MetaCyc_GI54_69_MONOMER | -
dTTP:alpha-D-glucose-1-phosphate thymidylyltransferase | H(+) + diphosphate(3-) + dTDP-alpha-D-glucose <-> H(+) + dTTP(3-) + alpha-D-glucose 1-phosphate(2-) | intracellular | 2.7.7.24, 2.7.7.33 | Arch_0093 or MetaCyc_GI54_96_MONOMER | -

Genes: Arch_0086, MetaCyc_GI54_88_MONOMER, Arch_0089, MetaCyc_GI54_91_MONOMER, Arch_0067, MetaCyc_GI54_69_MONOMER, Arch_0093, MetaCyc_GI54_96_MONOMER